Suppl1_candida_albicans_GSMM (mohammadmirhakkak/Calbicans_LRhamnosus_EpithelialCells_Interaction): Penicillin and cephalosporin biosynthesis
Organism: an organism or community that the file does not name
4 reactions.
The model file names no subsystems; reactions are grouped by the subsystem or pathway that their identifiers have in BiGG, VMH, KEGG or MetaCyc, so a group may be only a fragment of its pathway.

- acetyl-CoA + deacetylcephalosporin-C -> CoA + cephalosporin-C in the cytosol. acetyl-CoA:deacetylcephalosporin-C O-acetyltransferase, no gene assigned.
- H2O + oxygen + cephalosporin-C -> H2O2 + NH3 + 7-(5-carboxyl-5-oxopentanyl)-aminocephalosporinate in the cytosol. cephalosporin C:oxygen oxidoreductase (deaminating), no gene assigned.
- CO2 + succinate + deacetylcephalosporin-C <-> oxygen + 2-oxoglutarate + deacetoxycephalosporin C in the cytosol. deacetoxycephalosporin C hydroxylase, no gene assigned.
- oxygen + 2-oxoglutarate + penicillin N <-> H2O + CO2 + succinate + deacetoxycephalosporin C in the cytosol. penicillin-N,2-oxoglutarate:oxygen oxidoreductase (ring-expanding), no gene assigned.